Reactions with no subsystem in Ligilactobacillus ruminis ATCC 27782 (part 2 of 3)
Subsystem of Lactobacillus ruminis ATCC 27782 (Tjmoutinho/Lactobacillus), a genome-scale metabolic model of Ligilactobacillus ruminis ATCC 27782. It holds 350 reactions and 198 genes.

reaction | equation | compartment | EC | gene rule | PMID
rxn00771_c: ATP:D-ribose-5-phosphate 1-phosphotransferase | ATP + H+ + ribose-5-phosphate ⇌ ADP + Ribose 1,5-bisphosphate | cytosol | 2.7.1.18 | 1069534_._5_._peg_._1465 | -
rxn08807_c: Lysophospholipase L1 (2-acylglycerophosphoethanolamine, n-C16:1) (periplasm) | H2O + 1-Acyl-sn-glycero-3-phosphoethanolamine hexadec-9-enoyl ⇌ H+ + Glycerophosphoethanolamine + hexadecenoate | cytosol | 3.1.1.5 | 1069534_._5_._peg_._347 | -
rxn08838_c: Lysophospholipase L2 (2-acylglycerophosphoethanolamine, n-C12:0) | H2O + 2-Acyl-sn-glycero-3-phosphoethanolamine dodecanoyl ⇌ H+ + Glycerophosphoethanolamine + ddca | cytosol | 3.1.1.5 | 1069534_._5_._peg_._347 | -
rxn08809_c: Lysophospholipase L1 (2-acylglycerophosphoethanolamine, n-C18:1) (periplasm) | H2O + L-2-Lysophosphatidylethanolamine ⇌ H+ + Glycerophosphoethanolamine + octadecenoate | cytosol | 3.1.1.5 | 1069534_._5_._peg_._347 | -
rxn08841_c: Lysophospholipase L2 (2-acylglycerophosphoethanolamine, n-C16:0) | H2O + 2-Acyl-sn-glycero-3-phosphoethanolamine (n-C16:0) ⇌ H+ + Palmitate + Glycerophosphoethanolamine | cytosol | 3.1.1.5 | 1069534_._5_._peg_._347 | -
rxn08799_c: Lysophospholipase L1 (2-acylglycerophosphotidate, n-C16:0) (periplasm) | H2O + 1-hexadecanoyl-sn-glycerol 3-phosphate ⇌ 2 H+ + Glycerol-3-phosphate + Palmitate | cytosol | 3.1.1.5 | 1069534_._5_._peg_._347 | -
rxn10262_c: isopentadecanoyl-CDPdiacylglycerol:sn-glycerol-3-phosphate 3-phosphatidyltransferase | Glycerol-3-phosphate + CDP-1,2-diisopentadecanoylglycerol ⇌ CMP + Diisopentadecanoylphosphatidylglycerophosphate | cytosol | 2.7.8.5 | 1069534_._5_._peg_._866 | -
rxn10268_c: isopentadecanoyl-Phosphatidylglycerophosphate phosphohydrolase | H2O + Diisopentadecanoylphosphatidylglycerophosphate → Phosphate + H+ + Diisopentadecanoylphosphatidylglycerol | cytosol | 3.1.3.27 | 1069534_._5_._peg_._603 | -
rxn08817_c: Lysophospholipase L2 (2-acylglycerophosphotidate, n-C12:0) | H2O + 2-dodecanoyl-sn-glycerol 3-phosphate ⇌ 2 H+ + Glycerol-3-phosphate + ddca | cytosol | 3.1.1.5 | 1069534_._5_._peg_._347 | -
rxn08796_c: Lysophospholipase L1 (2-acylglycerophosphotidate, n-C12:0) (periplasm) | H2O + 1-dodecanoyl-sn-glycerol 3-phosphate ⇌ H+ + Glycerol-3-phosphate + ddca | cytosol | 3.1.1.5 | 1069534_._5_._peg_._347 | -
rxn08823_c: Lysophospholipase L2 (2-acylglycerophosphotidate, n-C18:1) | H2O + 2-octadec-11-enoyl-sn-glycerol 3-phosphate ⇌ 2 H+ + Glycerol-3-phosphate + octadecenoate | cytosol | 3.1.1.5 | 1069534_._5_._peg_._347 | -
rxn08802_c: Lysophospholipase L1 (2-acylglycerophosphotidate, n-C18:1) (periplasm) | H2O + 1-octadec-11-enoyl-sn-glycerol 3-phosphate ⇌ 2 H+ + Glycerol-3-phosphate + octadecenoate | cytosol | 3.1.1.5 | 1069534_._5_._peg_._347 | -
rxn10263_c: anteisopentadecanoyl-CDPdiacylglycerol:sn-glycerol-3-phosphate 3-phosphatidyltransferase | Glycerol-3-phosphate + CDP-1,2-dianteisopentadecanoylglycerol ⇌ CMP + Dianteisopentadecanoylphosphatidylglycerophosphate | cytosol | 2.7.8.5 | 1069534_._5_._peg_._866 | -
rxn10269_c: anteisopentadecanoyl-Phosphatidylglycerophosphate phosphohydrolase | H2O + Dianteisopentadecanoylphosphatidylglycerophosphate → Phosphate + H+ + Dianteisopentadecanoylphosphatidylglycerol | cytosol | 3.1.3.27 | 1069534_._5_._peg_._603 | -
rxn09111_c: Phosphatidylglycerol synthase (n-C16:0) | Glycerol-3-phosphate + CDP-1,2-dihexadecanoylglycerol ⇌ CMP + Phosphatidylglycerophosphate dihexadecanoyl | cytosol | 2.7.8.5 | 1069534_._5_._peg_._866 | -
rxn09104_c: phosphatidylglycerol phosphate phosphatase (n-C16:0) | H2O + Phosphatidylglycerophosphate dihexadecanoyl → Phosphate + H+ + Phosphatidylglycerol dihexadecanoyl | cytosol | 3.1.3.27 | 1069534_._5_._peg_._603 | -
rxn09114_c: Phosphatidylglycerol synthase (n-C18:1) | Glycerol-3-phosphate + CDP-1,2-dioctadec-11-enoylglycerol ⇌ CMP + Phosphatidylglycerophosphate dioctadec-11-enoyl | cytosol | 2.7.8.5 | 1069534_._5_._peg_._866 | -
rxn09107_c: phosphatidylglycerol phosphate phosphatase (n-C18:1) | H2O + Phosphatidylglycerophosphate dioctadec-11-enoyl → Phosphate + H+ + Phosphatidylglycerol dioctadec-11-enoyl | cytosol | 3.1.3.27 | 1069534_._5_._peg_._603 | -
rxn08822_c: Lysophospholipase L2 (2-acylglycerophosphotidate, n-C18:0) | H2O + 2-octadecanoyl-sn-glycerol 3-phosphate ⇌ 2 H+ + Glycerol-3-phosphate + ocdca | cytosol | 3.1.1.5 | 1069534_._5_._peg_._347 | -
rxn08801_c: Lysophospholipase L1 (2-acylglycerophosphotidate, n-C18:0) (periplasm) | H2O + 1-octadecanoyl-sn-glycerol 3-phosphate ⇌ H+ + Glycerol-3-phosphate + ocdca | cytosol | 3.1.1.5 | 1069534_._5_._peg_._347 | -
rxn10264_c: isohexadecanoyl-CDPdiacylglycerol:sn-glycerol-3-phosphate 3-phosphatidyltransferase | Glycerol-3-phosphate + CDP-1,2-diisohexadecanoylglycerol ⇌ CMP + Diisohexadecanoylphosphatidylglycerophosphate | cytosol | 2.7.8.5 | 1069534_._5_._peg_._866 | -
rxn10270_c: isohexadecanoyl-Phosphatidylglycerophosphate phosphohydrolase | H2O + Diisohexadecanoylphosphatidylglycerophosphate → Phosphate + H+ + Diisohexadecanoylphosphatidylglycerol | cytosol | 3.1.3.27 | 1069534_._5_._peg_._603 | -
rxn08821_c: Lysophospholipase L2 (2-acylglycerophosphotidate, n-C16:1) | H2O + 2-hexadec-9-enoyl-sn-glycerol 3-phosphate ⇌ 2 H+ + Glycerol-3-phosphate + hexadecenoate | cytosol | 3.1.1.5 | 1069534_._5_._peg_._347 | -
rxn09113_c: Phosphatidylglycerol synthase (n-C18:0) | Glycerol-3-phosphate + CDP-1,2-dioctadecanoylglycerol ⇌ CMP + Phosphatidylglycerophosphate dioctadecanoyl | cytosol | 2.7.8.5 | 1069534_._5_._peg_._866 | -
rxn09106_c: phosphatidylglycerol phosphate phosphatase (n-C18:0) | H2O + Phosphatidylglycerophosphate dioctadecanoyl → Phosphate + H+ + Phosphatidylglycerol dioctadecanoyl | cytosol | 3.1.3.27 | 1069534_._5_._peg_._603 | -
rxn10336_c: stearoyl-cardiolipin synthase | 2 Phosphatidylglycerol dioctadecanoyl → Glycerol + Stearoylcardiolipin (B. subtilis) | cytosol | - | - | -
rxn08820_c: Lysophospholipase L2 (2-acylglycerophosphotidate, n-C16:0) | H2O + 2-hexadecanoyl-sn-glycerol 3-phosphate ⇌ 2 H+ + Glycerol-3-phosphate + Palmitate | cytosol | 3.1.1.5 | 1069534_._5_._peg_._347 | -
rxn09110_c: Phosphatidylglycerol synthase (n-C14:1) | Glycerol-3-phosphate + CDP-1,2-ditetradec-7-enoylglycerol ⇌ CMP + Phosphatidylglycerophosphate ditetradec-7-enoyl | cytosol | 2.7.8.5 | 1069534_._5_._peg_._866 | -
rxn09103_c: phosphatidylglycerol phosphate phosphatase (n-C14:1) | H2O + Phosphatidylglycerophosphate ditetradec-7-enoyl → Phosphate + H+ + Phosphatidylglycerol ditetradec-7-enoyl | cytosol | 3.1.3.27 | 1069534_._5_._peg_._603 | -
rxn08818_c: Lysophospholipase L2 (2-acylglycerophosphotidate, n-C14:0) | H2O + 2-tetradecanoyl-sn-glycerol 3-phosphate ⇌ 2 H+ + Glycerol-3-phosphate + Myristic acid | cytosol | 3.1.1.5 | 1069534_._5_._peg_._347 | -
rxn09109_c: Phosphatidylglycerol synthase (n-C14:0) | Glycerol-3-phosphate + CDP-1,2-ditetradecanoylglycerol ⇌ CMP + Phosphatidylglycerophosphate ditetradecanoyl | cytosol | 2.7.8.5 | 1069534_._5_._peg_._866 | -
rxn09102_c: phosphatidylglycerol phosphate phosphatase (n-C14:0) | H2O + Phosphatidylglycerophosphate ditetradecanoyl → Phosphate + H+ + Phosphatidylglycerol ditetradecanoyl | cytosol | 3.1.3.27 | 1069534_._5_._peg_._603 | -
rxn08800_c: Lysophospholipase L1 (2-acylglycerophosphotidate, n-C16:1) (periplasm) | H2O + 1-hexadec-9-enoyl-sn-glycerol 3-phosphate ⇌ 2 H+ + Glycerol-3-phosphate + hexadecenoate | cytosol | 3.1.1.5 | 1069534_._5_._peg_._347 | -
rxn10261_c: isotetradecanoyl-CDPdiacylglycerol:sn-glycerol-3-phosphate 3-phosphatidyltransferase | Glycerol-3-phosphate + CDP-1,2-diisotetradecanoylglycerol ⇌ CMP + Diisotetradecanoylphosphatidylglycerophosphate | cytosol | 2.7.8.5 | 1069534_._5_._peg_._866 | -
rxn10267_c: isotetradecanoyl-Phosphatidylglycerophosphate phosphohydrolase | H2O + Diisotetradecanoylphosphatidylglycerophosphate → Phosphate + H+ + Diisotetradecanoylphosphatidylglycerol | cytosol | 3.1.3.27 | 1069534_._5_._peg_._603 | -
rxn08797_c: Lysophospholipase L1 (2-acylglycerophosphotidate, n-C14:0) (periplasm) | H2O + 1-tetradecanoyl-sn-glycerol 3-phosphate ⇌ H+ + Glycerol-3-phosphate + Myristic acid | cytosol | 3.1.1.5 | 1069534_._5_._peg_._347 | -
rxn09108_c: Phosphatidylglycerol synthase (n-C12:0) | Glycerol-3-phosphate + CDP-1,2-didodecanoylglycerol ⇌ CMP + Phosphatidylglycerophosphate didodecanoyl | cytosol | 2.7.8.5 | 1069534_._5_._peg_._866 | -
rxn09101_c: phosphatidylglycerol phosphate phosphatase (n-C14:0) | H2O + Phosphatidylglycerophosphate didodecanoyl → Phosphate + H+ + Phosphatidylglycerol didodecanoyl | cytosol | 3.1.3.27 | 1069534_._5_._peg_._603 | -
rxn09112_c: Phosphatidylglycerol synthase (n-C16:1) | Glycerol-3-phosphate + CDP-1,2-dihexadec-9-enoylglycerol ⇌ CMP + Phosphatidylglycerophosphate dihexadec-9-enoyl | cytosol | 2.7.8.5 | 1069534_._5_._peg_._866 | -
rxn09105_c: phosphatidylglycerol phosphate phosphatase (n-C16:1) | H2O + Phosphatidylglycerophosphate dihexadec-9-enoyl → Phosphate + H+ + Phosphatidylglycerol dihexadec-9-enoyl | cytosol | 3.1.3.27 | 1069534_._5_._peg_._603 | -
rxn08839_c: Lysophospholipase L2 (2-acylglycerophosphoethanolamine, n-C14:0) | H2O + 2-Acyl-sn-glycero-3-phosphoethanolamine tetradecanoyl ⇌ H+ + Glycerophosphoethanolamine + Myristic acid | cytosol | 3.1.1.5 | 1069534_._5_._peg_._347 | -
rxn08844_c: Lysophospholipase L2 (2-acylglycerophosphoethanolamine, n-C18:1) | H2O + 2-Acyl-sn-glycero-3-phosphoethanolamine octadec-11-enoyl ⇌ H+ + Glycerophosphoethanolamine + octadecenoate | cytosol | 3.1.1.5 | 1069534_._5_._peg_._347 | -
rxn08843_c: Lysophospholipase L2 (2-acylglycerophosphoethanolamine, n-C18:0) | H2O + 2-Acyl-sn-glycero-3-phosphoethanolamine (n-C18:0) ⇌ H+ + Glycerophosphoethanolamine + ocdca | cytosol | 3.1.1.5 | 1069534_._5_._peg_._347 | -
rxn08804_c: Lysophospholipase L1 (2-acylglycerophosphoethanolamine, n-C14:0) (periplasm) | H2O + 1-Acyl-sn-glycero-3-phosphoethanolamine tetradecanoyl ⇌ H+ + Glycerophosphoethanolamine + Myristic acid | cytosol | 3.1.1.5 | 1069534_._5_._peg_._347 | -
rxn08803_c: Lysophospholipase L1 (2-acylglycerophosphoethanolamine, n-C12:0) (periplasm) | H2O + 1-Acyl-sn-glycero-3-phosphoethanolamine dodecanoyl ⇌ H+ + Glycerophosphoethanolamine + ddca | cytosol | 3.1.1.5 | 1069534_._5_._peg_._347 | -
rxn08806_c: Lysophospholipase L1 (2-acylglycerophosphoethanolamine, n-C16:0) (periplasm) | H2O + 1-Acyl-sn-glycero-3-phosphoethanolamine hexadecanoyl ⇌ H+ + Palmitate + Glycerophosphoethanolamine | cytosol | 3.1.1.5 | 1069534_._5_._peg_._347 | -
rxn08813_c: Lysophospholipase L1 (2-acylglycerophosphoglycerol, n-C16:0) (periplasm) | H2O + 1-Acyl-sn-glycero-3-phosphoglycerol hexadecanoyl ⇌ H+ + Palmitate + Glycerophosphoglycerol | cytosol | 3.1.1.5 | 1069534_._5_._peg_._347 | -
rxn08848_c: Lysophospholipase L2 (2-acylglycerophosphoglycerol, n-C16:0) | H2O + 2-Acyl-sn-glycero-3-phosphoglycerol hexadecanoyl ⇌ H+ + Palmitate + Glycerophosphoglycerol | cytosol | 3.1.1.5 | 1069534_._5_._peg_._347 | -
rxn08669_c: Glycerophosphodiester phosphodiesterase (Glycerophosphoglycerol) | H2O + Glycerophosphoglycerol → H+ + Glycerol-3-phosphate + Glycerol | cytosol | 3.1.4.46 | 1069534_._5_._peg_._1430 or 1069534_._5_._peg_._1806 | -
rxn08814_c: Lysophospholipase L1 (2-acylglycerophosphoglycerol, n-C16:1) (periplasm) | H2O + 1-Acyl-sn-glycero-3-phosphoglycerol hexadec-9-enoyl ⇌ H+ + Glycerophosphoglycerol + hexadecenoate | cytosol | 3.1.1.5 | 1069534_._5_._peg_._347 | -
rxn08845_c: Lysophospholipase L2 (2-acylglycerophosphoglycerol, n-C12:0) | H2O + 2-Acyl-sn-glycero-3-phosphoglycerol dodecanoyl ⇌ H+ + ddca + Glycerophosphoglycerol | cytosol | 3.1.1.5 | 1069534_._5_._peg_._347 | -
rxn08810_c: Lysophospholipase L1 (2-acylglycerophosphoglycerol, n-C12:0) (periplasm) | H2O + 1-Acyl-sn-glycero-3-phosphoglycerol dodecanoyl ⇌ H+ + ddca + Glycerophosphoglycerol | cytosol | 3.1.1.5 | 1069534_._5_._peg_._347 | -
rxn08815_c: Lysophospholipase L1 (2-acylglycerophosphoglycerol, n-C18:0) (periplasm) | H2O + 1-Acyl-sn-glycero-3-phosphoglycerol octadecanoyl ⇌ H+ + ocdca + Glycerophosphoglycerol | cytosol | 3.1.1.5 | 1069534_._5_._peg_._347 | -
rxn08850_c: Lysophospholipase L2 (2-acylglycerophosphoglycerol, n-C18:0) | H2O + 2-Acyl-sn-glycero-3-phosphoglycerol octadecanoyl ⇌ H+ + ocdca + Glycerophosphoglycerol | cytosol | 3.1.1.5 | 1069534_._5_._peg_._347 | -
rxn09149_c: Phospholipase A2 (phosphatidate, n-C18:0) (periplasm) | 2 H+ + ocdca + 1-octadecanoyl-sn-glycerol 3-phosphate → H2O + 1,2-dioctadecanoyl-sn-glycerol 3-phosphate | cytosol | 3.1.1.4 | - | -
rxn08311_c: CDP-diacylglycerol synthetase (n-C18:0) | CTP + 1,2-dioctadecanoyl-sn-glycerol 3-phosphate ⇌ PPi + H+ + CDP-1,2-dioctadecanoylglycerol | cytosol | 2.7.7.41 | 1069534_._5_._peg_._939 | -
rxn09210_c: Phosphatidylserine syntase (n-C18:0) | L-Serine + CDP-1,2-dioctadecanoylglycerol → CMP + 2 H+ + phosphatidylserine dioctadecanoyl | cytosol | 2.7.8.8 | 1069534_._5_._peg_._881 | -
rxn09202_c: Phosphatidylserine decarboxylase (n-C18:0) | 2 H+ + phosphatidylserine dioctadecanoyl ⇌ CO2 + phosphatidylethanolamine dioctadecanoyl | cytosol | 4.1.1.65 | 1069534_._5_._peg_._879 or 1069534_._5_._peg_._880 | -
rxn08299_c: diacylglycerol kinase (n-C18:0) | ATP + 1,2-Diacyl-sn-glycerol dioctadecanoyl ⇌ ADP + 1,2-dioctadecanoyl-sn-glycerol 3-phosphate | cytosol | 2.7.1.107 | 1069534_._5_._peg_._1237 | -
rxn08812_c: Lysophospholipase L1 (2-acylglycerophosphoglycerol, n-C14:1) (periplasm) | H2O + 1-Acyl-sn-glycero-3-phosphoglycerol tetradec-7-enoyl ⇌ H+ + Glycerophosphoglycerol + tetradecenoate | cytosol | 3.1.1.5 | 1069534_._5_._peg_._347 | -
rxn08846_c: Lysophospholipase L2 (2-acylglycerophosphoglycerol, n-C14:0) | H2O + 2-Acyl-sn-glycero-3-phosphoglycerol tetradecanoyl ⇌ H+ + Glycerophosphoglycerol + Myristic acid | cytosol | 3.1.1.5 | 1069534_._5_._peg_._347 | -
rxn08851_c: Lysophospholipase L2 (2-acylglycerophosphoglycerol, n-C18:1) | H2O + 2-Acyl-sn-glycero-3-phosphoglycerol octadec-11-enoyl ⇌ H+ + Glycerophosphoglycerol + octadecenoate | cytosol | 3.1.1.5 | 1069534_._5_._peg_._347 | -
rxn08811_c: Lysophospholipase L1 (2-acylglycerophosphoglycerol, n-C14:0) (periplasm) | H2O + 1-Acyl-sn-glycero-3-phosphoglycerol tetradecanoyl ⇌ H+ + Glycerophosphoglycerol + Myristic acid | cytosol | 3.1.1.5 | 1069534_._5_._peg_._347 | -
rxn08816_c: Lysophospholipase L1 (2-acylglycerophosphoglycerol, n-C18:1) (periplasm) | H2O + 1-Acyl-sn-glycero-3-phosphoglycerol octadec-11-enoyl ⇌ H+ + Glycerophosphoglycerol + octadecenoate | cytosol | 3.1.1.5 | 1069534_._5_._peg_._347 | -
rxn08849_c: Lysophospholipase L2 (2-acylglycerophosphoglycerol, n-C16:1) | H2O + 2-Acyl-sn-glycero-3-phosphoglycerol hexadec-9-enoyl ⇌ H+ + Glycerophosphoglycerol + hexadecenoate | cytosol | 3.1.1.5 | 1069534_._5_._peg_._347 | -
rxn08842_c: Lysophospholipase L2 (2-acylglycerophosphoethanolamine, n-C16:1) | H2O + 2-Acyl-sn-glycero-3-phosphoethanolamine hexadec-9-enoyl ⇌ H+ + Glycerophosphoethanolamine + hexadecenoate | cytosol | 3.1.1.5 | 1069534_._5_._peg_._347 | -
rxn08805_c: Lysophospholipase L1 (2-acylglycerophosphoethanolamine, n-C14:1) (periplasm) | H2O + 1-Acyl-sn-glycero-3-phosphoethanolamine tetradec-7-enoyl ⇌ H+ + Glycerophosphoethanolamine + tetradecenoate | cytosol | 3.1.1.5 | 1069534_._5_._peg_._347 | -
rxn03463_c: rxn03463 | CMP-N-acetylneuraminate + GT1a ⇌ CMP + H+ + GQ1 | cytosol | 2.4.99.8 | 1069534_._5_._peg_._913 | -
rxn03465_c: Acylneuraminyl hydrolase | Neu5Ac + GT1b ⇌ H2O + GQ1 | cytosol | 3.2.1.18 | 1069534_._5_._peg_._263 | -
rxn05814_c: ATP:nucleoside-phosphate phosphotransferase | ATP + Nucleoside phosphate ⇌ ADP + NDP | cytosol | 2.7.4.4 | 1069534_._5_._peg_._1317 | -
rxn10317_c: myristoyl-lipoteichoic acid synthesis (n=24), unlinked, D-alanine substituted | 24 ATP + 24 D-Alanine + Myristoyllipoteichoic acid (n=24), linked, unsubstituted → 24 PPi + 24 AMP + 50 H+ + Myristoyllipoteichoic acid (n=24), linked, D-alanine substituted | cytosol | - | 1069534_._5_._peg_._1824 | -
rxn08296_c: diacylglycerol kinase (n-C14:1) | ATP + 1,2-Diacyl-sn-glycerol ditetradec-7-enoyl ⇌ ADP + 1,2-ditetradec-7-enoyl-sn-glycerol 3-phosphate | cytosol | 2.7.1.107 | 1069534_._5_._peg_._1237 | -
rxn08308_c: CDP-diacylglycerol synthetase (n-C14:1) | CTP + 1,2-ditetradec-7-enoyl-sn-glycerol 3-phosphate ⇌ PPi + H+ + CDP-1,2-ditetradec-7-enoylglycerol | cytosol | 2.7.7.41 | 1069534_._5_._peg_._939 | -
rxn09207_c: Phosphatidylserine syntase (n-C14:1) | L-Serine + CDP-1,2-ditetradec-7-enoylglycerol → CMP + 2 H+ + phosphatidylserine ditetradec-7-enoyl | cytosol | 2.7.8.8 | 1069534_._5_._peg_._881 | -
rxn09199_c: Phosphatidylserine decarboxylase (n-C14:1) | 2 H+ + phosphatidylserine ditetradec-7-enoyl ⇌ CO2 + phosphatidylethanolamine ditetradec-7-enoyl | cytosol | 4.1.1.65 | 1069534_._5_._peg_._879 or 1069534_._5_._peg_._880 | -
rxn05733_c: O3-acetyl-L-serine:thiosulfate 2-amino-2-carboxyethyltransferase (reducing, L-cysteine-forming) | H2S2O3 + O-Acetyl-L-serine + trdrd → Acetate + H+ + Sulfite + L-Cysteine + trdox | cytosol | 2.5.1.47, 2.5.1.49 | 1069534_._5_._peg_._33 | -
rxn02687_c: rxn02687 | NAD + (R)-Mandelate ⇌ NADH + H+ + Benzoylformate | cytosol | 1.1.1.379, 1.2.1.- | 1069534_._5_._peg_._1196 | -
rxn02703_c: ATP:sedoheptulose 1-phosphotransferase | ATP + Volemulose ⇌ ADP + Sedoheptulose 1-phosphate | cytosol | 2.7.1.3 | 1069534_._5_._peg_._1943 | -
rxn08521_c: reduced-riboflavin:NAD+ oxidoreductase | NADH + 2 H+ + Riboflavin ⇌ NAD + Reduced riboflavin | cytosol | 1.5.1.30, 1.5.1.41 | 1069534_._5_._peg_._910 | -
rxn10060_c: NAD kinase (dTTP) | NAD + TTP ⇌ NADP + H+ + dTDP | cytosol | 2.7.1.23 | 1069534_._5_._peg_._850 | -
rxn12638_c: methionyl aminopeptidase | H2O + gly-pro-L → Glycine + L-Proline | cytosol | - | 1069534_._5_._peg_._749 or 1069534_._5_._peg_._906 | -
rxn08792_c: lactate oxidation | L-Lactate + Ubiquinone-8 → Pyruvate + Ubiquinol-8 | cytosol | 1.1.2.3 | 1069534_._5_._peg_._358 or 1069534_._5_._peg_._389 | -
rxn10256_c: isopentadecanoyl-Diacylglycerol kinase | ATP + 1,2-Diisopentadecanoyl-sn-glycerol ⇌ ADP + 1,2-diisopentadecanoyl-sn-glycerol 3-phosphate | cytosol | 2.7.1.107 | 1069534_._5_._peg_._1237 | -
rxn10223_c: isopentadecanoyl-phosphatidate cytidylyltransferase | CTP + 1,2-diisopentadecanoyl-sn-glycerol 3-phosphate ⇌ PPi + H+ + CDP-1,2-diisopentadecanoylglycerol | cytosol | 2.7.7.41 | 1069534_._5_._peg_._939 | -
rxn10229_c: isopentadecanoyl-CDPdiacylglycerol-serine O-phosphatidyltransferase | L-Serine + CDP-1,2-diisopentadecanoylglycerol → CMP + 2 H+ + Diisopentadecanoylphosphatidylserine | cytosol | 2.7.8.8 | 1069534_._5_._peg_._881 | -
rxn10235_c: isopentadecanoyl-phosphatidylserine decarboxylase | 2 H+ + Diisopentadecanoylphosphatidylserine ⇌ CO2 + Diisopentadecanoylphosphatidylethanolamine | cytosol | 4.1.1.65 | 1069534_._5_._peg_._879 or 1069534_._5_._peg_._880 | -
rxn03848_c: Biuret amidohydrolase | H2O + H+ + Biuret ⇌ CO2 + NH3 + Urea | cytosol | 3.5.1.84 | 1069534_._5_._peg_._1364 or 1069534_._5_._peg_._1792 | -
rxn00798_c: D-ribose aldose-ketose-isomerase | D-Ribose ⇌ D-Ribulose | cytosol | 5.3.1.20 | 1069534_._5_._peg_._875 | -
rxn08300_c: diacylglycerol kinase (n-C18:1) | ATP + 1,2-Diacyl-sn-glycerol dioctadec-11-enoyl ⇌ ADP + 1,2-dioctadec-11-enoyl-sn-glycerol 3-phosphate | cytosol | 2.7.1.107 | 1069534_._5_._peg_._1237 | -
rxn08312_c: CDP-diacylglycerol synthetase (n-C18:1) | CTP + 1,2-dioctadec-11-enoyl-sn-glycerol 3-phosphate ⇌ PPi + H+ + CDP-1,2-dioctadec-11-enoylglycerol | cytosol | 2.7.7.41 | 1069534_._5_._peg_._939 | -
rxn09211_c: Phosphatidylserine syntase (n-C18:1) | L-Serine + CDP-1,2-dioctadec-11-enoylglycerol → CMP + 2 H+ + phosphatidylserine dioctadec-11-enoyl | cytosol | 2.7.8.8 | 1069534_._5_._peg_._881 | -
rxn09203_c: Phosphatidylserine decarboxylase (n-C18:1) | 2 H+ + phosphatidylserine dioctadec-11-enoyl ⇌ CO2 + phosphatidylethanolamine dioctadec-11-enoyl | cytosol | 4.1.1.65 | 1069534_._5_._peg_._879 or 1069534_._5_._peg_._880 | -
rxn08297_c: diacylglycerol kinase (n-C16:0) | ATP + 1,2-Diacyl-sn-glycerol dihexadecanoyl ⇌ ADP + 1,2-dihexadecanoyl-sn-glycerol 3-phosphate | cytosol | 2.7.1.107 | 1069534_._5_._peg_._1237 | -
rxn08309_c: CDP-diacylglycerol synthetase (n-C16:0) | CTP + 1,2-dihexadecanoyl-sn-glycerol 3-phosphate ⇌ PPi + H+ + CDP-1,2-dihexadecanoylglycerol | cytosol | 2.7.7.41 | 1069534_._5_._peg_._939 | -
rxn09208_c: Phosphatidylserine syntase (n-C16:0) | L-Serine + CDP-1,2-dihexadecanoylglycerol → CMP + 2 H+ + phosphatidylserine dihexadecanoyl | cytosol | 2.7.8.8 | 1069534_._5_._peg_._881 | -
rxn09200_c: Phosphatidylserine decarboxylase (n-C16:0) | 2 H+ + phosphatidylserine dihexadecanoyl ⇌ CO2 + phosphatidylethanolamine dihexadecanoyl | cytosol | 4.1.1.65 | 1069534_._5_._peg_._879 or 1069534_._5_._peg_._880 | -
rxn10322_c: isopentadecanoyl-lipoteichoic acid synthesis (n=24), unlinked, D-alanine substituted | 24 ATP + 24 D-Alanine + Isopentadecanoyllipoteichoic acid (n=24), linked, unsubstituted → 24 PPi + 24 AMP + 48 H+ + Isopentadecanoyllipoteichoic acid (n=24), linked, D-alanine substituted | cytosol | - | 1069534_._5_._peg_._1824 | -
rxn05450_c: 14-methyl-trans-pentadec-2-enoyl-ACP:NAD+ oxidoreductase (A-specific) | NADH + H+ + 14-methyl-trans-pentadec-2-enoyl-ACP → NAD + 14-methyl-pentadecanoyl-ACP | cytosol | 1.3.1.0 | 1069534_._5_._peg_._1505 | -
rxn03406_c: Undecaprenyl-diphospho-N-acetylmuramoyl-(N-acetylglucosamine)- | ATP + NH3 + Undecaprenyl-diphospho-N-acetylmuramoyl-(N-acetylglucosamine)-L-alanyl-D-glutamyl-L-lysyl-D-alanyl-D-alanine → ADP + Phosphate + H+ + Undecaprenyl-diphospho-N-acetylmuramoyl-(N-acetylglucosamine)-L-alanyl-D-glutaminyl-L-lysyl-D-alanyl-D-alanine | cytosol | 6.3.1.2 | 1069534_._5_._peg_._1321 | -
rxn05448_c: 10-methyl-trans-undec-2-enoyl-ACP:NAD+ oxidoreductase (A-specific) | NADH + H+ + 10-methyl-trans-undec-2-enoyl-ACP → NAD + 10-methyl-undecanoyl-ACP | cytosol | 1.3.1.0 | 1069534_._5_._peg_._1505 | -
rxn05425_c: 10-methyl-undecanoyl-ACP:malonyl-[acyl-carrier-protein] C-acyltransferase (decarboxylating) | Malonyl-acyl-carrierprotein- + 10-methyl-undecanoyl-ACP → CO2 + ACP + 12-methyl-3-oxo-tridecanoyl-ACP | cytosol | 2.3.1.0 | (1069534_._5_._peg_._1515 or 1069534_._5_._peg_._425) and 1069534_._5_._peg_._1511 | -
rxn05446_c: 6-methyl-trans-hept-2-enoyl-ACP:NAD+ oxidoreductase (A-specific) | NADH + H+ + 6-methyl-trans-hept-2-enoyl-ACP → NAD + 6-methyl-heptanoyl-ACP | cytosol | 1.3.1.0 | 1069534_._5_._peg_._1505 | -
rxn05417_c: 6-methyl-heptanoyl-ACP:malonyl-[acyl-carrier-protein] C-acyltransferase (decarboxylating) | Malonyl-acyl-carrierprotein- + 6-methyl-heptanoyl-ACP → CO2 + ACP + 8-methyl-3-oxo-nonanoyl-ACP | cytosol | 2.3.1.0 | (1069534_._5_._peg_._1515 or 1069534_._5_._peg_._425) and 1069534_._5_._peg_._1511 | -
rxn09562_c: guanylate kinase (GMP:dATP) | H+ + dATP + GMP ⇌ GDP + dADP | cytosol | - | 1069534_._5_._peg_._1317 | -
rxn03282_c: rxn03282 | NAD + 5beta-Cholestane-3alpha,7alpha,26-triol ⇌ NADH + H+ + 3alpha,7alpha-Dihydroxy-5beta-cholestan-26-al | cytosol | 1.1.1.1 | 1069534_._5_._peg_._1787 or 1069534_._5_._peg_._1889 or 1069534_._5_._peg_._629 | -
rxn01259_c: Isomaltose 6-alpha-D-glucanohydrolase | H2O + Brachiose → 2 D-Glucose | cytosol | 3.2.1.10 | 1069534_._5_._peg_._2009 | -
rxn08934_c: Maltodextrin glucosidase (maltopentaose) | H2O + Maltopentaose ⇌ D-Glucose + Maltotetraose | cytosol | - | 1069534_._5_._peg_._2009 | -
rxn08935_c: Maltodextrin glucosidase (maltohexaose) | H2O + Maltohexaose ⇌ D-Glucose + Maltopentaose | cytosol | - | 1069534_._5_._peg_._2009 | -
rxn08933_c: Maltodextrin glucosidase (maltotetraose) | H2O + Maltotetraose ⇌ D-Glucose + Amylotriose | cytosol | - | 1069534_._5_._peg_._2009 | -
rxn00223_c: D-glucose aldose-ketose-isomerase | D-Glucose ⇌ D-Fructose | cytosol | 5.3.1.5 | 1069534_._5_._peg_._1589 | -
rxn00547_c: ATP:D-fructose 6-phosphotransferase | ATP + D-Fructose ⇌ ADP + H+ + D-fructose-6-phosphate | cytosol | 2.7.1.1, 2.7.1.4 | 1069534_._5_._peg_._195 | -
rxn00557_c: ITP:D-fructose-6-phosphate 1-phosphotransferase | ITP + D-fructose-6-phosphate ⇌ H+ + IDP + D-fructose-1,6-bisphosphate | cytosol | 2.7.1.11 | 1069534_._5_._peg_._1227 or 1069534_._5_._peg_._65 | -
rxn00556_c: UTP:D-fructose-6-phosphate 1-phosphotransferase | UTP + D-fructose-6-phosphate ⇌ UDP + H+ + D-fructose-1,6-bisphosphate | cytosol | 2.7.1.11 | 1069534_._5_._peg_._1227 or 1069534_._5_._peg_._65 | -
rxn04043_c: ADP:D-fructose-6-phosphate 1-phosphotransferase | ADP + D-fructose-6-phosphate ⇌ AMP + 2 H+ + D-fructose-1,6-bisphosphate | cytosol | 2.7.1.146 | 1069534_._5_._peg_._1572 | -
rxn00554_c: CTP:D-fructose-6-phosphate 1-phosphotransferase | CTP + D-fructose-6-phosphate ⇌ H+ + CDP + D-fructose-1,6-bisphosphate | cytosol | 2.7.1.11 | 1069534_._5_._peg_._1227 or 1069534_._5_._peg_._65 | -
rxn00559_c: D-mannose-6-phosphate aldose-ketose-isomerase | D-mannose-6-phosphate ⇌ D-fructose-6-phosphate | cytosol | 5.3.1.8 | 1069534_._5_._peg_._1468 | -
rxn00558_c: D-glucose-6-phosphate aldose-ketose-isomerase | D-glucose-6-phosphate ⇌ D-fructose-6-phosphate | cytosol | 5.3.1.9 | 1069534_._5_._peg_._1589 | -
rxn08936_c: Maltodextrin glucosidase (maltoheptaose) | H2O + Maltoheptaose ⇌ D-Glucose + Maltohexaose | cytosol | - | 1069534_._5_._peg_._2009 | -
rxn09978_c: beta-glucosidase (methyl-alpha-D-glucoside) | H2O + alpha-Methyl-D-glucoside ⇌ D-Glucose + Methanol | cytosol | 3.2.1.21 | 1069534_._5_._peg_._263 | -
rxn09979_c: beta-glucosidase | H2O + beta-Methylglucoside ⇌ D-Glucose + Methanol | cytosol | 3.2.1.21 | 1069534_._5_._peg_._263 | -
rxn13784_c: RNA transcription | → RNA transcription | cytosol | - | 1069534_._5_._peg_._1088 and 1069534_._5_._peg_._1299 and 1069534_._5_._peg_._2137 and 1069534_._5_._peg_._293 and 1069534_._5_._peg_._294 and 1069534_._5_._peg_._337 and 1069534_._5_._peg_._47 and 1069534_._5_._peg_._48 and 1069534_._5_._peg_._890 | -
rxn08798_c: Lysophospholipase L1 (2-acylglycerophosphotidate, n-C14:1) (periplasm) | H2O + 1-tetradec-7-enoyl-sn-glycerol 3-phosphate → 2 H+ + Glycerol-3-phosphate + tetradecenoate | cytosol | 3.1.1.5 | 1069534_._5_._peg_._347 | -
rxn02584_c: N-Methylhexanamide amidohydrolase | H2O + N-Methylhexanamide ⇌ Methanamine + Hexanoate | cytosol | 3.5.1.39 | 1069534_._5_._peg_._867 | -
rxn02379_c: alpha-D-Hexose 1-phosphate 1,6-phosphomutase | alpha-D-Hexose 1-phosphate ⇌ alpha-D-Hexose 6-phosphate | cytosol | 5.4.2.2 | 1069534_._5_._peg_._2050 | -
rxn10321_c: isotetradecanoyl-lipoteichoic acid synthesis (n=24), unlinked, D-alanine substituted | 24 ATP + 24 D-Alanine + Isotetradecanoyllipoteichoic acid (n=24), linked, unsubstituted → 24 PPi + 24 AMP + 48 H+ + Isotetradecanoyllipoteichoic acid (n=24), linked, D-alanine substituted | cytosol | - | 1069534_._5_._peg_._1824 | -